Path2Models BMID000000140454: alpha-Linolenic acid metabolism
Organism: Bradyrhizobium japonicum (strain USDA 110)
10 reactions and 37 genes.
The model assigns no subsystems; reactions are grouped by the KEGG pathway of their KEGG reaction, so a group may be only a fragment of its pathway. Arrows are two-way because the pipeline did not curate directions.

- CoA + OPC8-3-ketoacyl-CoA <=> acetyl-CoA(4-) + OPC6-CoA in the intracellular. R07891 (EC 2.3.1.16), encoded by MetaCyc_GJEJ_934_MONOMER.
- CoA + OPC6-3-ketoacyl-CoA <=> acetyl-CoA(4-) + OPC4-CoA in the intracellular. R07895 (EC 2.3.1.16), encoded by MetaCyc_GJEJ_934_MONOMER.
- CoA + OPC4-3-ketoacyl-CoA <=> acetyl-CoA(4-) + jasmonoyl-CoA in the intracellular. R07899 (EC 2.3.1.16), encoded by MetaCyc_GJEJ_934_MONOMER.
- H2O + jasmonoyl-CoA <=> H(+) + CoA + (+)-7-iso-jasmonate in the intracellular. R07902 (EC 3.1.2.20, 3.2.1.-), encoded by MetaCyc_GJEJ_610_MONOMER or MetaCyc_GJEJ_2452_MONOMER.
- H2O + OPC6-trans-2-enoyl-CoA <=> OPC6-3-hydroxyacyl-CoA in the intracellular. R07893 (EC 4.2.1.17, 4.2.1.74), encoded by MetaCyc_GJEJ_1170_MONOMER or MetaCyc_GJEJ_2251_MONOMER or MetaCyc_GJEJ_2666_MONOMER or MetaCyc_GJEJ_2678_MONOMER or MetaCyc_GJEJ_3060_MONOMER or MetaCyc_GJEJ_5001_MONOMER or MetaCyc_GJEJ_6412_MONOMER or MetaCyc_GJEJ_8012_MONOMER or MetaCyc_GJEJ_116_MONOMER or MetaCyc_GJEJ_141_MONOMER or MetaCyc_GJEJ_144_MONOMER or MetaCyc_GJEJ_556_MONOMER or MetaCyc_GJEJ_1089_MONOMER or MetaCyc_GJEJ_2807_MONOMER or MetaCyc_GJEJ_2854_MONOMER or MetaCyc_GJEJ_2967_MONOMER or MetaCyc_GJEJ_2970_MONOMER or MetaCyc_GJEJ_2974_MONOMER or MetaCyc_GJEJ_2976_MONOMER or MetaCyc_GJEJ_3469_MONOMER or MetaCyc_GJEJ_3975_MONOMER or MetaCyc_GJEJ_3981_MONOMER or MetaCyc_GJEJ_4395_MONOMER or MetaCyc_GJEJ_5649_MONOMER or MetaCyc_GJEJ_6083_MONOMER or MetaCyc_GJEJ_6090_MONOMER or MetaCyc_GJEJ_6128_MONOMER or MetaCyc_GJEJ_6310_MONOMER or MetaCyc_GJEJ_7321_MONOMER or MetaCyc_GJEJ_7859_MONOMER or MetaCyc_GJEJ_7900_MONOMER or MetaCyc_GJEJ_7958_MONOMER.
- H(+) + NADH(2-) + OPC6-3-ketoacyl-CoA <=> OPC6-3-hydroxyacyl-CoA + NAD(+) in the intracellular. R07894 (EC 1.1.1.211, 1.1.1.35), encoded by MetaCyc_GJEJ_7860_MONOMER or MetaCyc_GJEJ_7902_MONOMER.
- H(+) + NADH(2-) + OPC8-3-ketoacyl-CoA <=> OPC8-3-hydroxyacyl-CoA + NAD(+) in the intracellular. R07890 (EC 1.1.1.211, 1.1.1.35), encoded by MetaCyc_GJEJ_7860_MONOMER or MetaCyc_GJEJ_7902_MONOMER.
- H2O + OPC8-trans-2-enoyl-CoA <=> OPC8-3-hydroxyacyl-CoA in the intracellular. R07889 (EC 4.2.1.17, 4.2.1.74), encoded by MetaCyc_GJEJ_1170_MONOMER or MetaCyc_GJEJ_2251_MONOMER or MetaCyc_GJEJ_2666_MONOMER or MetaCyc_GJEJ_2678_MONOMER or MetaCyc_GJEJ_3060_MONOMER or MetaCyc_GJEJ_5001_MONOMER or MetaCyc_GJEJ_6412_MONOMER or MetaCyc_GJEJ_8012_MONOMER or MetaCyc_GJEJ_116_MONOMER or MetaCyc_GJEJ_141_MONOMER or MetaCyc_GJEJ_144_MONOMER or MetaCyc_GJEJ_556_MONOMER or MetaCyc_GJEJ_1089_MONOMER or MetaCyc_GJEJ_2807_MONOMER or MetaCyc_GJEJ_2854_MONOMER or MetaCyc_GJEJ_2967_MONOMER or MetaCyc_GJEJ_2970_MONOMER or MetaCyc_GJEJ_2974_MONOMER or MetaCyc_GJEJ_2976_MONOMER or MetaCyc_GJEJ_3469_MONOMER or MetaCyc_GJEJ_3975_MONOMER or MetaCyc_GJEJ_3981_MONOMER or MetaCyc_GJEJ_4395_MONOMER or MetaCyc_GJEJ_5649_MONOMER or MetaCyc_GJEJ_6083_MONOMER or MetaCyc_GJEJ_6090_MONOMER or MetaCyc_GJEJ_6128_MONOMER or MetaCyc_GJEJ_6310_MONOMER or MetaCyc_GJEJ_7321_MONOMER or MetaCyc_GJEJ_7859_MONOMER or MetaCyc_GJEJ_7900_MONOMER or MetaCyc_GJEJ_7958_MONOMER.
- H(+) + NADH(2-) + OPC4-3-ketoacyl-CoA <=> OPC4-3-hydroxyacyl-CoA + NAD(+) in the intracellular. R07898 (EC 1.1.1.211, 1.1.1.35), encoded by MetaCyc_GJEJ_7860_MONOMER or MetaCyc_GJEJ_7902_MONOMER.
- H2O + OPC4-trans-2-enoyl-CoA <=> OPC4-3-hydroxyacyl-CoA in the intracellular. R07897 (EC 4.2.1.17, 4.2.1.74), encoded by MetaCyc_GJEJ_1170_MONOMER or MetaCyc_GJEJ_2251_MONOMER or MetaCyc_GJEJ_2666_MONOMER or MetaCyc_GJEJ_2678_MONOMER or MetaCyc_GJEJ_3060_MONOMER or MetaCyc_GJEJ_5001_MONOMER or MetaCyc_GJEJ_6412_MONOMER or MetaCyc_GJEJ_8012_MONOMER or MetaCyc_GJEJ_116_MONOMER or MetaCyc_GJEJ_141_MONOMER or MetaCyc_GJEJ_144_MONOMER or MetaCyc_GJEJ_556_MONOMER or MetaCyc_GJEJ_1089_MONOMER or MetaCyc_GJEJ_2807_MONOMER or MetaCyc_GJEJ_2854_MONOMER or MetaCyc_GJEJ_2967_MONOMER or MetaCyc_GJEJ_2970_MONOMER or MetaCyc_GJEJ_2974_MONOMER or MetaCyc_GJEJ_2976_MONOMER or MetaCyc_GJEJ_3469_MONOMER or MetaCyc_GJEJ_3975_MONOMER or MetaCyc_GJEJ_3981_MONOMER or MetaCyc_GJEJ_4395_MONOMER or MetaCyc_GJEJ_5649_MONOMER or MetaCyc_GJEJ_6083_MONOMER or MetaCyc_GJEJ_6090_MONOMER or MetaCyc_GJEJ_6128_MONOMER or MetaCyc_GJEJ_6310_MONOMER or MetaCyc_GJEJ_7321_MONOMER or MetaCyc_GJEJ_7859_MONOMER or MetaCyc_GJEJ_7900_MONOMER or MetaCyc_GJEJ_7958_MONOMER.